. (ModelSEED/MicrobiomeNotebooks): biotin biosynthesis I
Organism: Ruminococcus gauvreauii DSM 19829
6 reactions and 9 genes.
The model file names no subsystems; reactions are grouped by the subsystem or pathway that their identifiers have in BiGG, VMH, KEGG or MetaCyc, so a group may be only a fragment of its pathway.

1. 3-oxo-glutaryl-[acp] methyl ester synthase (rxn47768_c0)
   Malonyl-acyl-carrierprotein- + Malonyl-acp-methyl-ester <=> CO2 + ACP + 3-Ketoglutaryl-ACP-methyl-ester  (cytosol)
   Genes: DBGIOG_11695

2. 3-oxo-glutaryl-[acp] methyl ester reductase (rxn21857_c0), EC 1.1.1.100
   NADPH + H+ + 3-Ketoglutaryl-ACP-methyl-ester <=> NADP + 3-Hydroxyglutaryl-ACP-methyl-ester  (cytosol)
   Genes: DBGIOG_11690

3. RXN-11477 (rxn21858_c0), EC 4.2.1.59
   3-Hydroxyglutaryl-ACP-methyl-ester => H2O + Enoylglutaryl-ACP-methyl-esters  (cytosol)
   Genes: DBGIOG_11705

4. 3-oxo-pimeloyl-[acp] methyl ester reductase (rxn21861_c0), EC 1.1.1.100
   NADPH + H+ + 3-Ketopimeloyl-ACP-methyl-esters <=> NADP + 3-hydroxypimeloyl-ACP-methyl-esters  (cytosol)
   Genes: DBGIOG_03155 or DBGIOG_11690 or DBGIOG_12380 or DBGIOG_12885 or DBGIOG_13105 or DBGIOG_17075 or DBGIOG_11690

5. RXN-11481 (rxn21862_c0), EC 4.2.1.59
   3-hydroxypimeloyl-ACP-methyl-esters => H2O + Enoylpimeloyl-ACP-methyl-esters  (cytosol)
   Genes: DBGIOG_11705

6. RXN-11482 (rxn21863_c0), EC 1.3.1.10
   NADPH + H+ + Enoylpimeloyl-ACP-methyl-esters <=> NADP + O-[S-(6-methoxycarbonylhexanoyl)pantetheine-4'-phosphoryl]-L-serine(1-) residue  (cytosol)
   Genes: DBGIOG_11680

Genes: DBGIOG_11690, DBGIOG_11695, DBGIOG_03155, DBGIOG_12380, DBGIOG_12885, DBGIOG_13105, DBGIOG_17075, DBGIOG_11705, DBGIOG_11680